Pathway: Metabolic pathways - Solanum stenotomum (part 8 of 14)
KEGG pathway sstn01100
Organism: Solanum stenotomum (Eukaryotes > Plants > Eudicots > Nightshade family)
Derived from the reference map by orthology, which does not show that the pathway is active here.

[Further reactions]
* 2-trans-Dodecenoyl-CoA <=> Lauroyl-CoA. Lauroyl-CoA + NADP+ <=> 2-trans-Dodecenoyl-CoA + NADPH + H+ (R03856, EC 1.3.1.38). Catalysed by mitochondrial enoyl-[acyl-carrier protein] reductase / trans-2-enoyl-CoA reductase: 125844435, 125845084, 125849945, 125849947, 125850848.
* trans-Tetradec-2-enoyl-CoA <=> Tetradecanoyl-CoA. Tetradecanoyl-CoA + NADP+ <=> trans-Tetradec-2-enoyl-CoA + NADPH + H+ (R03989, EC 1.3.1.38). Catalysed by mitochondrial enoyl-[acyl-carrier protein] reductase / trans-2-enoyl-CoA reductase: 125844435, 125845084, 125849945, 125849947, 125850848.
* trans-Hexadec-2-enoyl-CoA <=> Palmitoyl-CoA. Palmitoyl-CoA + NADP+ <=> trans-Hexadec-2-enoyl-CoA + NADPH + H+ (R01278, EC 1.3.1.38). Catalysed by mitochondrial enoyl-[acyl-carrier protein] reductase / trans-2-enoyl-CoA reductase: 125844435, 125845084, 125849945, 125849947, 125850848.
* Zymosterol <=> Fecosterol. S-Adenosyl-L-methionine + Zymosterol <=> S-Adenosyl-L-homocysteine + Fecosterol (R04427, EC 2.1.1.41). Catalysed by sterol 24-C-methyltransferase: 125853521, 125866069.
* Succinate semialdehyde <=> 4-Hydroxybutanoic acid. 4-Hydroxybutanoic acid + NADP+ <=> Succinate semialdehyde + H+ + NADPH (R09281, EC 1.1.1.-). Catalysed by glyoxylate/succinic semialdehyde reductase: 125860951, 125871923.
* Vindoline + Catharanthine <=> 3',4'-Anhydrovinblastine (R05858). Catalysed by peroxidase PRX1: 125855109, 125855188, 125855544.
* Citrate <=> Acetyl-CoA. ATP + Citrate + CoA <=> ADP + Orthophosphate + Acetyl-CoA + Oxaloacetate (R00352, EC 2.3.3.8). Catalysed by ATP citrate (pro-S)-lyase: 125842255, 125857072, 125862019, 125864839, 125867954.
* 2-Oxoglutarate <=> L-Glutamate. L-Glutamate + NADP+ + H2O <=> 2-Oxoglutarate + Ammonia + NADPH + H+ (R00248, EC 1.4.1.3, 1.4.1.4). Catalysed by glutamate dehydrogenase (NAD(P)+): 125860565, 125865026, 125868333, 125873120; glutamate dehydrogenase (NADP+): 125866855.
* Isopentenyl phosphate <=> Isopentenyl diphosphate. ATP + Isopentenyl phosphate <=> ADP + Isopentenyl diphosphate (R10093, EC 2.7.4.26). Catalysed by isopentenyl phosphate kinase: 125854333.
* (S)-2,3-Epoxysqualene <=> beta-Amyrin (R06469, EC 5.4.99.39). Catalysed by beta-amyrin synthase: 125850184, 125852112, 125862054, 125863368.
* beta-Amyrin <=> Oleanolic acid. beta-Amyrin + 3 Oxygen + 3 [Reduced NADPH---hemoprotein reductase] <=> Oleanolic acid + 3 [Oxidized NADPH---hemoprotein reductase] + 4 H2O (R10924, EC 1.14.14.126). Catalysed by beta-amyrin 28-monooxygenase: 125844401, 125848263, 125852189, 125852191, 125869360, 125872651, 125876484, 125877297.
* Delta1-Piperideine-2-carboxylate <=> L-Pipecolate. L-Pipecolate + NADP+ <=> Delta1-Piperideine-2-carboxylate + NADPH + H+ (R02203, EC 1.5.1.1). Catalysed by 1-piperideine-2-carboxylate/1-pyrroline-2-carboxylate reductase [NAD(P)H]: 125851513.
* 2-Oxoadipate <=> (R)-2-Hydroxyglutarate. 2-Oxoadipate + Oxygen <=> (R)-2-Hydroxyglutarate + CO2 (R13011, EC 1.13.11.93). Catalysed by 2-oxoadipate dioxygenase/decarboxylase: 125866705.
* Dodecanoyl-[acyl-carrier protein] <=> Dodecanoic acid. Dodecanoyl-[acyl-carrier protein] + H2O <=> Acyl-carrier protein + Dodecanoic acid (R04014, EC 3.1.2.14, 3.1.2.21). Catalysed by fatty acyl-ACP thioesterase B: 125858467, 125861909.
* (+)-Pinoresinol <=> Lariciresinol. Lariciresinol + NADP+ <=> (+)-Pinoresinol + NADPH + H+ (R10225, EC 1.23.1.1). Catalysed by pinoresinol/lariciresinol reductase: 125873254, 125874732.
* Lariciresinol <=> Secoisolariciresinol. Secoisolariciresinol + NADP+ <=> Lariciresinol + NADPH + H+ (R10226, EC 1.23.1.2). Catalysed by pinoresinol/lariciresinol reductase: 125873254, 125874732.
* Xylitol <=> D-Xylulose. Xylitol + NAD+ <=> D-Xylulose + NADH + H+ (R01896, EC 1.1.1.14). Catalysed by L-iditol 2-dehydrogenase: 125872848, 125874756.
* D-Xylulose <=> D-Xylulose 5-phosphate. ATP + D-Xylulose <=> ADP + D-Xylulose 5-phosphate (R01639, EC 2.7.1.17). Catalysed by xylulokinase: 125851489, 125854768.
* (GlcNAc)3 (Man)5 (Asn)1 <=> (GlcNAc)3 (Man)3 (Asn)1. G00013 + 2 H2O <=> G00014 + 2 alpha-D-Mannose (R05984, EC 3.2.1.114). Catalysed by alpha-mannosidase II: 125846408.
* (GlcNAc)3 (Man)3 (Asn)1 <=> (GlcNAc)4 (Man)3 (Asn)1. UDP-N-acetyl-D-glucosamine + G00014 <=> UDP + G00015 (R05985, EC 2.4.1.143). Catalysed by alpha-1,6-mannosyl-glycoprotein beta-1,2-N-acetylglucosaminyltransferase: 125877149.
* (GlcNAc)4 (Man)3 (Asn)1 <=> (GlcNAc)5 (Man)3 (Asn)1. UDP-N-acetyl-D-glucosamine + G00015 <=> UDP + G00019 (R05986, EC 2.4.1.144). Catalysed by beta-1,4-mannosyl-glycoprotein beta-1,4-N-acetylglucosaminyltransferase: 125847951, 125857084, 125862055, 125867944, 125876970.
* Heparan sulfate <=> (GlcA)2 (GlcN)1 (GlcNAc)1 (LIdoA)1 (S)4. Heparan sulfate + H2O <=> Heparan sulfate + G13034 (R07811, EC 3.2.1.166). Catalysed by heparanase: 125860146, 125864118, 125867183, 125873015, 125876704.
* (GlcA)2 (GlcNAc)2 (S)2 <=> (GlcA)2 (GlcNAc)1 (S)2. G13038 + H2O <=> G13039 + N-Acetyl-D-glucosamine (R07816, EC 3.2.1.50). Catalysed by alpha-N-acetylglucosaminidase: 125841991, 125860646.
* 5-Carboxy-2-pentenoyl-CoA <=> (3S)-3-Hydroxyadipyl-CoA. 5-Carboxy-2-pentenoyl-CoA + H2O <=> (3S)-3-Hydroxyadipyl-CoA (R06942, EC 4.2.1.17). Catalysed by enoyl-CoA hydratase: 125842265.
* (3S)-3-Hydroxyadipyl-CoA <=> 3-Oxoadipyl-CoA. (3S)-3-Hydroxyadipyl-CoA + NAD+ <=> 3-Oxoadipyl-CoA + NADH + H+ (R06941, EC 1.1.1.157). Catalysed by 3-hydroxybutyryl-CoA dehydrogenase: 125875491.
* 3,4-Dihydroxy-L-phenylalanine <=> 4,5-seco-Dopa. 3,4-Dihydroxy-L-phenylalanine + Oxygen <=> 4,5-seco-Dopa (R08836, EC 1.13.11.-). Catalysed by 4,5-DOPA dioxygenase extradiol: 125845094, 125853491.
* (2S,3R)-3-Hydroxybutane-1,2,3-tricarboxylate <=> Succinate. (2S,3R)-3-Hydroxybutane-1,2,3-tricarboxylate <=> Pyruvate + Succinate (R00409, EC 4.1.3.30). Catalysed by isocitrate/methylisocitrate lyase: 125875564.
* Oxaloacetate <=> Phosphoenolpyruvate. ATP + Oxaloacetate <=> ADP + Phosphoenolpyruvate + CO2 (R00341, EC 4.1.1.49). Catalysed by phosphoenolpyruvate carboxykinase (ATP): 125857027, 125862854.
* N-Acetyl-L-citrulline <=> L-Citrulline. N-Acetyl-L-citrulline + H2O <=> Acetate + L-Citrulline (R09107, EC 3.5.1.16). Catalysed by acetylornithine deacetylase: 125878518, 125878519, 125878520.
* Indoleglycerol phosphate <=> Indole. Indoleglycerol phosphate <=> Indole + D-Glyceraldehyde 3-phosphate (R02340, EC 4.2.1.20). Catalysed by tryptophan synthase alpha chain: 125853470; tryptophan synthase beta chain: 125865160, 125865219, 125877210; tryptophan synthase beta chain: 125862649.
* Acetate <=> Acetyl-CoA. ATP + Acetate + CoA <=> AMP + Diphosphate + Acetyl-CoA (R00235, EC 6.2.1.1). Catalysed by acetyl-CoA synthetase: 125846812, 125877786; acetate/butyrate---CoA ligase: 125863218, 125870802.
* 5,10-Methylenetetrahydrofolate <=> 5-Methyltetrahydrofolate. 5-Methyltetrahydrofolate + NAD+ <=> 5,10-Methylenetetrahydrofolate + NADH + H+ (R07168, EC 1.5.1.54). Catalysed by methylenetetrahydrofolate reductase (NADH): 125843730, 125868231.
* 2-Oxo-3-hydroxy-4-phosphobutanoate <=> O-Phospho-4-hydroxy-L-threonine. O-Phospho-4-hydroxy-L-threonine + 2-Oxoglutarate <=> 2-Oxo-3-hydroxy-4-phosphobutanoate + L-Glutamate (R05085, EC 2.6.1.52). Catalysed by phosphoserine aminotransferase: 125846794.
* Pyridoxine phosphate <=> Pyridoxal phosphate. Pyridoxine phosphate + Oxygen <=> Hydrogen peroxide + Pyridoxal phosphate (R00278, EC 1.4.3.5). Catalysed by pyridoxamine 5'-phosphate oxidase: 125868144.
* D-Glyceraldehyde 3-phosphate <=> 3-Phospho-D-glycerate. D-Glyceraldehyde 3-phosphate + NADP+ + H2O <=> 3-Phospho-D-glycerate + NADPH + H+ (R01058, EC 1.2.1.9). Catalysed by glyceraldehyde-3-phosphate dehydrogenase (NADP+): 125875532.
* 2-trans,6-trans-Farnesal <=> Farnesoic acid. 2-trans,6-trans-Farnesal + NAD+ + H2O <=> Farnesoic acid + NADH + H+ (R08146, EC 1.2.1.3). Catalysed by aldehyde dehydrogenase (NAD+): 125841532, 125849554, 125849557, 125860154, 125860893, 125862446, 125873135, 125874180.
* Carbamoyl phosphate <=> N-Carbamoyl-L-aspartate. Carbamoyl phosphate + L-Aspartate <=> Orthophosphate + N-Carbamoyl-L-aspartate (R01397, EC 2.1.3.2). Catalysed by aspartate carbamoyltransferase catalytic subunit: 125845062.
* N-Carbamoyl-L-aspartate <=> (S)-Dihydroorotate. (S)-Dihydroorotate + H2O <=> N-Carbamoyl-L-aspartate (R01993, EC 3.5.2.3). Catalysed by dihydroorotase: 125849382.
* (S)-Dihydroorotate <=> Orotate. (S)-Dihydroorotate + Quinone <=> Orotate + Hydroquinone (R01868, EC 1.3.5.2). Catalysed by dihydroorotate dehydrogenase: 125851627.
* Orotate + 5-Phospho-alpha-D-ribose 1-diphosphate <=> Orotidine 5'-phosphate. Orotidine 5'-phosphate + Diphosphate <=> Orotate + 5-Phospho-alpha-D-ribose 1-diphosphate (R01870, EC 2.4.2.10). Catalysed by uridine monophosphate synthetase: 125844231.
* Orotidine 5'-phosphate <=> UMP. Orotidine 5'-phosphate <=> UMP + CO2 (R00965, EC 4.1.1.23). Catalysed by uridine monophosphate synthetase: 125844231.
* Starch <=> Maltodextrin. Starch + n H2O <=> (n+1) Maltodextrin (R11261, EC 3.2.1.68). Catalysed by isoamylase: 125870504, 125872448, 125875910.
* L-Threonine <=> 2-Oxobutanoate. L-Threonine <=> 2-Oxobutanoate + Ammonia (R00996, EC 4.3.1.19). Catalysed by threonine dehydratase: 125864622, 125865670, 125871259.
* L-Tyrosine <=> Tyramine. L-Tyrosine <=> Tyramine + CO2 (R00736, EC 4.1.1.28). Catalysed by aromatic-L-amino-acid/L-tryptophan decarboxylase: 125870159, 125876172, 125876574.
* (2R)-3-Sulfolactate <=> 3-Sulfopyruvate. (2R)-3-Sulfolactate + NAD+ <=> 3-Sulfopyruvate + NADH + H+ (R07136, EC 1.1.1.37). Catalysed by malate dehydrogenase: 125845142, 125871537; malate dehydrogenase: 125852011, 125853573, 125857623, 125869035, 125870677, 125876908.
* O-Phospho-L-homoserine <=> L-Threonine. O-Phospho-L-homoserine + H2O <=> L-Threonine + Orthophosphate (R01466, EC 4.2.3.1). Catalysed by threonine synthase: 125857925, 125872490.
* 8-Amino-7-(carboxyamino)nonanoate <=> Dethiobiotin. 8-Amino-7-(carboxyamino)nonanoate + ATP <=> Dethiobiotin + ADP + Orthophosphate (R12934, EC 6.3.3.3). Catalysed by bifunctional dethiobiotin synthetase / spermidine---8-amino-7-oxononanoate transaminase: 125876335.
* Formononetin <=> 2'-Hydroxyformononetin. Formononetin + [Reduced NADPH---hemoprotein reductase] + Oxygen <=> 2'-Hydroxyformononetin + [Oxidized NADPH---hemoprotein reductase] + H2O (R06560, EC 1.14.14.89, 1.14.14.90). Catalysed by isoflavone/4'-methoxyisoflavone 2'-hydroxylase: 125846305, 125846307.
* N-Acetyl-alpha-D-galactosamine 1-phosphate <=> UDP-N-acetyl-D-galactosamine. UTP + N-Acetyl-alpha-D-galactosamine 1-phosphate <=> Diphosphate + UDP-N-acetyl-D-galactosamine (R10183, EC 2.7.7.83). Catalysed by UDP-N-acetylglucosamine/UDP-N-acetylgalactosamine diphosphorylase: 125848160.
* Testosterone <=> Dihydrotestosterone. Dihydrotestosterone + NADP+ <=> Testosterone + NADPH + H+ (R02497, EC 1.3.1.22). Catalysed by 3-oxo-5-alpha-steroid 4-dehydrogenase 3 / polyprenol reductase: 125871471.
* 1D-myo-Inositol 1,3,4,5-tetrakisphosphate <=> 1D-myo-Inositol 1,3,4-trisphosphate. 1D-myo-Inositol 1,3,4,5-tetrakisphosphate + H2O <=> 1D-myo-Inositol 1,3,4-trisphosphate + Orthophosphate (R03430, EC 3.1.3.56). Catalysed by type I inositol polyphosphate 5-phosphatase IP5P1/2: 125841577, 125842324.
* 1D-myo-Inositol 1,3,4-trisphosphate <=> D-myo-Inositol 3,4-bisphosphate. 1D-myo-Inositol 1,3,4-trisphosphate + H2O <=> D-myo-Inositol 3,4-bisphosphate + Orthophosphate (R03427, EC 3.1.3.57). Catalysed by 3'(2'), 5'-bisphosphate nucleotidase / inositol polyphosphate 1-phosphatase: 125867095.
* 1D-myo-Inositol 3-phosphate <=> myo-Inositol. 1D-myo-Inositol 3-phosphate + H2O <=> myo-Inositol + Orthophosphate (R01187, EC 3.1.3.25). Catalysed by myo-inositol-1(or 4)-monophosphatase: 125849410; inositol-phosphate phosphatase / L-galactose 1-phosphate phosphatase: 125844882, 125856926, 125860054; inositol-phosphate phosphatase / L-galactose 1-phosphate phosphatase / histidinol-phosphatase: 125856179, 125873217.
* L-Arginine <=> Agmatine. L-Arginine <=> Agmatine + CO2 (R00566, EC 4.1.1.19). Catalysed by arginine decarboxylase: 125864496, 125871431.
* N4-Acetylaminobutanal <=> 4-Acetamidobutanoate. N4-Acetylaminobutanal + NAD+ + H2O <=> 4-Acetamidobutanoate + NADH + H+ (R05050, EC 1.2.1.3). Catalysed by aldehyde dehydrogenase (NAD+): 125841532, 125849554, 125849557, 125860154, 125860893, 125862446, 125873135, 125874180; aldehyde dehydrogenase family 7 member A1: 125857478.
* 5-Hydroxy-L-tryptophan <=> Serotonin. 5-Hydroxy-L-tryptophan <=> Serotonin + CO2 (R02701, EC 4.1.1.28). Catalysed by aromatic-L-amino-acid/L-tryptophan decarboxylase: 125870159, 125876172, 125876574.
* 3,4-Dihydroxy-L-phenylalanine <=> Dopamine. 3,4-Dihydroxy-L-phenylalanine <=> Dopamine + CO2 (R02080, EC 4.1.1.28). Catalysed by aromatic-L-amino-acid/L-tryptophan decarboxylase: 125870159, 125876172, 125876574.
* Adenylyl sulfate <=> 3'-Phosphoadenylyl sulfate. ATP + Adenylyl sulfate <=> ADP + 3'-Phosphoadenylyl sulfate (R00509, EC 2.7.1.25). Catalysed by adenylylsulfate kinase: 125848292, 125849435, 125866125; 3'-phosphoadenosine 5'-phosphosulfate synthase: 125857820, 125870671.
* 2,5-Dioxopentanoate <=> 2-Oxoglutarate. 2,5-Dioxopentanoate + NADP+ + H2O <=> 2-Oxoglutarate + NADPH + H+ (R00264, EC 1.2.1.3). Catalysed by aldehyde dehydrogenase (NAD+): 125841532, 125849554, 125849557, 125860154, 125860893, 125862446, 125873135, 125874180.
* GMP <=> Guanosine. GMP + H2O <=> Guanosine + Orthophosphate (R01227, EC 3.1.3.5). Catalysed by 5'/3'-nucleotidase: 125859666, 125871428, 125873172, 125874431, 125874433.
* Canthaxanthin <=> Phoenicoxanthin. Canthaxanthin + 2 Reduced ferredoxin + H+ + Oxygen <=> Phoenicoxanthin + 2 Oxidized ferredoxin + H2O (R07568, EC 1.14.15.24). Catalysed by beta-carotene 3-hydroxylase: 125860654, 125875050.
* Phoenicoxanthin <=> Astaxanthin. Phoenicoxanthin + 2 Reduced ferredoxin + H+ + Oxygen <=> Astaxanthin + 2 Oxidized ferredoxin + H2O (R07572, EC 1.14.15.24). Catalysed by beta-carotene 3-hydroxylase: 125860654, 125875050.
* L-Arogenate <=> L-Tyrosine. L-Arogenate + NADP+ <=> L-Tyrosine + CO2 + NADPH + H+ (R00733, EC 1.3.1.78). Catalysed by arogenate dehydrogenase (NADP+), plant: 125870837, 125872559, 125875929.
* alpha-D-Glucose 6-phosphate <=> D-Glucose 1-phosphate. D-Glucose 1-phosphate <=> alpha-D-Glucose 6-phosphate (R00959, EC 5.4.2.2). Catalysed by phosphoglucomutase: 125854432, 125861007.
* Phosphatidyl-N-methylethanolamine <=> Phosphatidyl-N-dimethylethanolamine. S-Adenosyl-L-methionine + Phosphatidyl-N-methylethanolamine <=> S-Adenosyl-L-homocysteine + Phosphatidyl-N-dimethylethanolamine (R03424, EC 2.1.1.71). Catalysed by phosphatidyl-N-methylethanolamine N-methyltransferase: 125872776.
* Phosphatidyl-N-dimethylethanolamine <=> Phosphatidylcholine. S-Adenosyl-L-methionine + Phosphatidyl-N-dimethylethanolamine <=> S-Adenosyl-L-homocysteine + Phosphatidylcholine (R01320, EC 2.1.1.71). Catalysed by phosphatidyl-N-methylethanolamine N-methyltransferase: 125872776.
* L-Glutamate 5-semialdehyde <=> L-Glutamate. L-Glutamate 5-semialdehyde + NADP+ + H2O <=> L-Glutamate + NADPH + H+ (R13148, EC 1.2.1.88). Catalysed by 1-pyrroline-5-carboxylate dehydrogenase: 125872973.
* N-Acetyl-D-glucosamine <=> N-Acetyl-D-glucosamine 6-phosphate. ATP + N-Acetyl-D-glucosamine <=> ADP + N-Acetyl-D-glucosamine 6-phosphate (R01201, EC 2.7.1.59). Catalysed by N-acetylglucosamine kinase: 125847963, 125877964.
* D-Mannose <=> D-Mannose 6-phosphate. ATP + D-Mannose <=> ADP + D-Mannose 6-phosphate (R01326, EC 2.7.1.1). Catalysed by hexokinase: 125845168, 125846356, 125855434, 125859336, 125861759, 125874793.
* Lactosylceramide <=> Globotriaosylceramide. UDP-D-galactose + Lactosylceramide <=> UDP + Globotriaosylceramide (R05960, EC 2.4.1.228). Catalysed by lactosylceramide 4-alpha-galactosyltransferase: 125842531, 125848623, 125865280, 125871622.
* UDP-glucuronate <=> UDP-D-galacturonate (R01385, EC 5.1.3.6). Catalysed by UDP-glucuronate 4-epimerase: 125850358, 125851133, 125852801, 125860844, 125863037, 125865233, 125866638, 125867659, 125870635, 125876052, 125878420.
* Hexadecanoic acid <=> Palmitoyl-CoA. ATP + Hexadecanoic acid + CoA <=> AMP + Palmitoyl-CoA + Diphosphate (R01280, EC 6.2.1.3). Catalysed by long-chain-fatty-acid---CoA ligase: 125841901, 125842607, 125843607, 125847111, 125850378, 125851188, 125863244, 125870941, 125870943, 125871865, 125875803, 125876949.
* Ubiquinone + NADH + H+ => Ubiquinol + NAD+. Ubiquinone + NADH + H+ + 4 H+ <=> Ubiquinol + NAD+ + 4 H+ (R11945, EC 7.1.1.2). Catalysed by NADH dehydrogenase (ubiquinone) Fe-S protein 1: 125843539; NADH dehydrogenase (ubiquinone) Fe-S protein 7: 125844833; NADH dehydrogenase (ubiquinone) Fe-S protein 8: 125865890, 125869019; NADH dehydrogenase (ubiquinone) flavoprotein 1: 125846553; NADH dehydrogenase (ubiquinone) flavoprotein 2: 125871323; NAD(P)H-quinone oxidoreductase subunit 1: 125857450, ndhA (39717293); NAD(P)H-quinone oxidoreductase subunit 2: ndhB (39717273), ndhB (39717307); NAD(P)H-quinone oxidoreductase subunit 3: ndhC (39717228); NAD(P)H-quinone oxidoreductase subunit 4: ndhD (39717288); NAD(P)H-quinone oxidoreductase subunit 4L: ndhE (39717290); NAD(P)H-quinone oxidoreductase subunit 5: ndhF (39717284); NAD(P)H-quinone oxidoreductase subunit 6: ndhG (39717291); NAD(P)H-quinone oxidoreductase subunit H: ndhH (39717294); NAD(P)H-quinone oxidoreductase subunit I: ndhI (39717292); NAD(P)H-quinone oxidoreductase subunit J: 125850825, ndhJ (39717226); NAD(P)H-quinone oxidoreductase subunit K: 125844743, 125845476, 125877407, ndhK (39717227).
* Ubiquinone + Succinate <=> Ubiquinol + Fumarate (R13223, EC 1.3.5.1). Catalysed by succinate dehydrogenase (ubiquinone) flavoprotein subunit: 125846663; succinate dehydrogenase (ubiquinone) iron-sulfur subunit: 125846986, 125855236, 125855252.
* D-Ribose 5-phosphate <=> 5-Phospho-alpha-D-ribose 1-diphosphate. ATP + D-Ribose 5-phosphate <=> AMP + 5-Phospho-alpha-D-ribose 1-diphosphate (R01049, EC 2.7.6.1). Catalysed by ribose-phosphate pyrophosphokinase: 125842325, 125865189, 125875071.
* (Glc)3 (GlcNAc)2 (Man)9 (PP-Dol)1 + Protein asparagine <=> Dolichyl diphosphate + (Glc)3 (GlcNAc)2 (Man)9 (Asn)1. Protein asparagine + G00008 <=> Dolichyl diphosphate + G00009 (R05976, EC 2.4.99.18). Catalysed by dolichyl-diphosphooligosaccharide---protein glycosyltransferase subunit 4: 125858584, 125871803; dolichyl-diphosphooligosaccharide---protein glycosyltransferase: 125857922, 125861956; dolichyl-diphosphooligosaccharide---protein glycosyltransferase subunit 1 (ribophorin I): 125854764, 125867377; dolichyl-diphosphooligosaccharide---protein glycosyltransferase subunit 2 (ribophorin II): 125867314, 125875911; dolichyl-diphosphooligosaccharide---protein glycosyltransferase subunit DAD1/OST2: 125841383; dolichyl-diphosphooligosaccharide---protein glycosyltransferase subunit DDOST/WBP1: 125853749.
* ADP + Orthophosphate <=> ATP + H2O. ATP + H2O <=> ADP + Orthophosphate (R00086, EC 3.6.1.15, 3.6.1.5). Catalysed by apyrase: 125866998; nucleoside-triphosphatase: 125858578; apyrase: 125847650, 125848478, 125861971, 125863115, 125863120, 125878194.
* Plastoquinol + Oxidized plastocyanin => Plastoquinone + Reduced plastocyanin. Plastoquinol + 2 Oxidized plastocyanin + 2 H+ <=> Plastoquinone + 2 Reduced plastocyanin + 4 H+ (R03817, EC 7.1.1.6). Catalysed by cytochrome b6-f complex iron-sulfur subunit: 125863338.
* Plastoquinone + H2O => Plastoquinol + Oxygen. 2 H2O + 2 Plastoquinone + 4 hn <=> Oxygen + 2 Plastoquinol (R09503, EC 1.10.3.9). Catalysed by photosystem II P680 reaction center D1 protein: 125871952, psbA (39717186); photosystem II P680 reaction center D2 protein: psbD (39717211).
* Reduced plastocyanin + Oxidized ferredoxin => Oxidized plastocyanin + Reduced ferredoxin. Reduced plastocyanin + Oxidized ferredoxin + hn <=> Oxidized plastocyanin + Reduced ferredoxin (R09542, EC 1.97.1.12). Catalysed by photosystem I P700 chlorophyll a apoprotein A1: 125851806, psaA (39717219); photosystem I P700 chlorophyll a apoprotein A2: 125845752, psaB (39717218); photosystem I iron-sulfur center: psaC (39717289).
* D-Ribose 5-phosphate + D-Glyceraldehyde 3-phosphate + L-Glutamine <=> Pyridoxal phosphate. D-Ribose 5-phosphate + D-Glyceraldehyde 3-phosphate + L-Glutamine <=> Pyridoxal phosphate + L-Glutamate + 3 H2O + Orthophosphate (R10089, EC 4.3.3.6). Catalysed by pyridoxal 5'-phosphate synthase pdxS subunit: 125858842, 125872376; pyridoxal 5'-phosphate synthase pdxT subunit: 125843705.
* L-Lysine <=> N6-(L-1,3-Dicarboxypropyl)-L-lysine. N6-(L-1,3-Dicarboxypropyl)-L-lysine + NADP+ + H2O <=> L-Lysine + 2-Oxoglutarate + NADPH + H+ (R00716, EC 1.5.1.8). Catalysed by alpha-aminoadipic semialdehyde synthase: 125877804.
* N6-(L-1,3-Dicarboxypropyl)-L-lysine <=> L-2-Aminoadipate 6-semialdehyde. N6-(L-1,3-Dicarboxypropyl)-L-lysine + NAD+ + H2O <=> L-Glutamate + L-2-Aminoadipate 6-semialdehyde + NADH + H+ (R02313, EC 1.5.1.9). Catalysed by alpha-aminoadipic semialdehyde synthase: 125877804.
* L-2-Aminoadipate 6-semialdehyde <=> L-2-Aminoadipate. L-2-Aminoadipate 6-semialdehyde + NAD+ + H2O <=> L-2-Aminoadipate + NADH + H+ (R03102, EC 1.2.1.31). Catalysed by aldehyde dehydrogenase family 7 member A1: 125857478.
* L-2-Aminoadipate 6-semialdehyde <=> L-2-Aminoadipate. L-2-Aminoadipate 6-semialdehyde + NADP+ + H2O <=> L-2-Aminoadipate + NADPH + H+ (R03103, EC 1.2.1.31). Catalysed by aldehyde dehydrogenase family 7 member A1: 125857478.
* 2-Oxoadipate <=> Glutaryl-CoA. 2-Oxoadipate + CoA + NAD+ <=> Glutaryl-CoA + CO2 + NADH + H+ (R01933, EC 1.2.1.-). Catalysed by dihydrolipoyl dehydrogenase: 125851148, 125863255, 125866627, 125869160; 2-oxoglutarate dehydrogenase E2 component (dihydrolipoamide succinyltransferase): 125862266, 125876093.
* Malonyl-[acyl-carrier protein] + Hexadecanoyl-[acp] <=> 3-Oxostearoyl-[acp]. Hexadecanoyl-[acp] + Malonyl-[acyl-carrier protein] <=> 3-Oxostearoyl-[acp] + Acyl-carrier protein + CO2 (R07762, EC 2.3.1.179). Catalysed by 3-oxoacyl-[acyl-carrier-protein] synthase II: 125842425, 125842580, 125857403, 125859939, 125863033, 125876402, 125877108.
* 3-Oxostearoyl-[acp] <=> (3R)-3-Hydroxyoctadecanoyl-[acyl-carrier protein]. 3-Oxostearoyl-[acp] + NADPH + H+ <=> (3R)-3-Hydroxyoctadecanoyl-[acyl-carrier protein] + NADP+ (R07763, EC 1.1.1.100). Catalysed by 3-oxoacyl-[acyl-carrier protein] reductase: 125842170, 125867388, 125873058, 125874574, 125874575.
* (3R)-3-Hydroxyoctadecanoyl-[acyl-carrier protein] <=> (2E)-Octadecenoyl-[acp]. (3R)-3-Hydroxyoctadecanoyl-[acyl-carrier protein] <=> (2E)-Octadecenoyl-[acp] + H2O (R07764, EC 2.3.1.-, 4.2.1.-). Catalysed by 3-hydroxyacyl-[acyl-carrier-protein] dehydratase: 125853306.
* (2E)-Octadecenoyl-[acp] <=> Octadecanoyl-[acyl-carrier protein]. (2E)-Octadecenoyl-[acp] + NADH + H+ <=> Octadecanoyl-[acyl-carrier protein] + NAD+ (R07765, EC 1.3.1.9). Catalysed by enoyl-[acyl-carrier protein] reductase I: 125865498, 125872811.
* Octadecanoyl-[acyl-carrier protein] <=> Octadecanoic acid. Octadecanoyl-[acyl-carrier protein] + H2O <=> Acyl-carrier protein + Octadecanoic acid (R08163, EC 3.1.2.14). Catalysed by fatty acyl-ACP thioesterase A: 125874307.
* Octanoyl-[acp] <=> Octanoic acid. Octanoyl-[acp] + H2O <=> Acyl-carrier protein + Octanoic acid (R08157, EC 3.1.2.21). Catalysed by fatty acyl-ACP thioesterase B: 125858467, 125861909.
* Decanoyl-[acp] <=> Decanoic acid. Decanoyl-[acp] + H2O <=> Acyl-carrier protein + Decanoic acid (R08158, EC 3.1.2.21). Catalysed by fatty acyl-ACP thioesterase B: 125858467, 125861909.
* Tetradecanoyl-[acp] <=> Tetradecanoic acid. Tetradecanoyl-[acp] + H2O <=> Acyl-carrier protein + Tetradecanoic acid (R08159, EC 3.1.2.14). Catalysed by fatty acyl-ACP thioesterase B: 125858467, 125861909.
* Hexadecanoyl-[acp] <=> Hexadecanoic acid. Hexadecanoyl-[acp] + H2O <=> Acyl-carrier protein + Hexadecanoic acid (R01706, EC 3.1.2.14). Catalysed by fatty acyl-ACP thioesterase B: 125858467, 125861909.
* Hexadecanoic acid <=> Palmitoyl-CoA. Palmitoyl-CoA + H2O <=> CoA + Hexadecanoic acid (R01274, EC 3.1.2.2, 3.1.2.22). Catalysed by acyl-coenzyme A thioesterase 1/2/4: 125851424, 125877364; palmitoyl-protein thioesterase: 125842398, 125843148, 125849069.
* Palmitoyl-CoA + Retinol <=> CoA + Retinyl palmitate (R02367, EC 2.3.1.76). Catalysed by diacylglycerol O-acyltransferase 1: 125862419, 125875965.
* Retinol <=> Retinal. Retinol + NAD+ <=> Retinal + NADH + H+ (R02124, EC 1.1.1.1). Catalysed by S-(hydroxymethyl)glutathione dehydrogenase / alcohol dehydrogenase: 125845496, 125857011, 125863026, 125867936, 125870164.
* Links beta-Carotene and Zeaxanthin. beta-Carotene + 4 Reduced ferredoxin + 2 H+ + 2 Oxygen <=> Zeaxanthin + 4 Oxidized ferredoxin + 2 H2O (R09747, EC 1.14.15.24). Catalysed by beta-carotene 3-hydroxylase: 125860654, 125875050.
* Links Retinol and Retinyl ester. Acyl-CoA + Retinol <=> CoA + Retinyl ester (R02366, EC 2.3.1.76). Catalysed by diacylglycerol O-acyltransferase 1: 125862419, 125875965.
* 11-cis-Retinol <=> 11-cis-Retinyl palmitate. Palmitoyl-CoA + 11-cis-Retinol <=> CoA + 11-cis-Retinyl palmitate (R08381, EC 2.3.1.76). Catalysed by diacylglycerol O-acyltransferase 1: 125862419, 125875965.
* Retinol <=> Retinal. Retinol + NADP+ <=> Retinal + NADPH + H+ (R08379, EC 1.1.1.300). Catalysed by dehydrogenase/reductase SDR family member 4: 125844155, 125861826; retinol dehydrogenase 12: 125871774.
* Hexadecanoic acid <=> 16-Hydroxypalmitate. Hexadecanoic acid + [Reduced NADPH---hemoprotein reductase] + Oxygen <=> 16-Hydroxypalmitate + [Oxidized NADPH---hemoprotein reductase] + H2O (R09451, EC 1.14.14.80, 1.14.-.-). Catalysed by fatty acid omega-hydroxylase: 125852310; long-chain fatty acid omega-monooxygenase: 125864035.
* CoA <=> Acyl-carrier protein. CoA + Apo-[acyl-carrier protein] <=> Adenosine 3',5'-bisphosphate + Acyl-carrier protein (R01625, EC 2.7.8.-). Catalysed by 4'-phosphopantetheinyl transferase: 125845351, 125845361, 125871406.
* Pantetheine 4'-phosphate <=> Dephospho-CoA. Dephospho-CoA + H2O <=> Pantetheine 4'-phosphate + AMP (R03036, EC 3.6.1.9). Catalysed by ectonucleotide pyrophosphatase/phosphodiesterase family member 1/3: 125876683.
* Hexadecanoyl-[acp] <=> Hexadecenoyl-[acyl-carrier protein]. Hexadecanoyl-[acp] + 2 Reduced ferredoxin + Oxygen + 2 H+ <=> Hexadecenoyl-[acyl-carrier protein] + 2 Oxidized ferredoxin + 2 H2O (R08161, EC 1.14.19.2). Catalysed by acyl-[acyl-carrier protein] desaturase: 125845228, 125857511, 125872398, 125872710, 125872711, 125872712, 125876440, 125876826.
* Hexadecenoyl-[acyl-carrier protein] <=> (9Z)-Hexadecenoic acid. Hexadecenoyl-[acyl-carrier protein] + H2O <=> Acyl-carrier protein + (9Z)-Hexadecenoic acid (R08162, EC 3.1.2.14). Catalysed by fatty acyl-ACP thioesterase A: 125874307.
* Acetyl-CoA <=> Malonyl-CoA. Malonyl-CoA <=> Acetyl-CoA + CO2 (R00233, EC 4.1.1.9). Catalysed by malonyl-CoA decarboxylase: 125849104.
* Malonyl-CoA <=> Very-long-chain 3-oxoacyl-CoA. Very-long-chain acyl-CoA + Malonyl-CoA <=> Very-long-chain 3-oxoacyl-CoA + CO2 + CoA (R10825, EC 2.3.1.199). Catalysed by 3-ketoacyl-CoA synthase: 125841315, 125841724, 125842016, 125843955, 125846697, 125849048, 125856337, 125858649, 125859448, 125860158, 125861692, 125863396, 125865933, 125867400, 125867981, 125869096, 125870667, 125871003, 125872096, 125872106, 125872117, 125872828, 125873092.
* Acetoacetyl-CoA <=> (S)-3-Hydroxybutanoyl-CoA. (S)-3-Hydroxybutanoyl-CoA + NADP+ <=> Acetoacetyl-CoA + NADPH + H+ (R01976, EC 1.1.1.157). Catalysed by 3-hydroxybutyryl-CoA dehydrogenase: 125875491.
* beta-Sitosterol <=> Stigmasterol. beta-Sitosterol + NADPH + H+ + Oxygen <=> Stigmasterol + NADP+ + 2 H2O (R07489, EC 1.14.19.41). Catalysed by sterol 22-desaturase: 125848721.
